Bacillus anthracis str. Ames (ModelSEED/ProjectNotebooks): Pyrimidine metabolism
Organism: Bacillus anthracis str. Ames
61 reactions and 54 genes.
The model file names no subsystems; reactions are grouped by the subsystem or pathway that their identifiers have in BiGG, VMH, KEGG or MetaCyc, so a group may be only a fragment of its pathway.

- ATP + UDP <-> UTP + ADP in the cytosol. ATP:nucleoside-diphosphate phosphatransferase (EC 2.7.4.6), encoded by peg_1415.
- Uridine + UTP <-> UMP + UDP in the cytosol. UTP:uridine 5'-phosphotransferase (EC 2.7.1.48), encoded by peg_4255.
- Uridine + GTP <-> UMP + GDP in the cytosol. GTP:uridine 5'-phosphotransferase (EC 2.7.1.48), encoded by peg_2828 or peg_4255 or peg_2769.
- Uridine + ITP <-> IDP + UMP in the cytosol. ITP:uridine 5'-phosphotransferase (EC 2.7.1.48), encoded by peg_2828 or peg_4255 or peg_2769.
- Cytidine + ITP <-> CMP + IDP in the cytosol. ITP:cytidine 5'-phosphotransferase (EC 2.7.1.48), encoded by peg_1397.
- UMP + H2O -> H+ + Uridine + Phosphate in the cytosol. Uridine 5'-monophosphate phosphohydrolase (EC 3.1.3.5), encoded by peg_3983 or peg_2905 or peg_5639.
- Uridine + ATP <-> UMP + ADP in the cytosol. ATP:uridine 5'-phosphotransferase (EC 2.7.1.48), encoded by peg_2828 or peg_4255 or peg_2769.
- UMP + ATP <-> ADP + UDP in the cytosol. ATP:nucleoside-phosphate phosphotransferase (EC 2.7.4.14, 2.7.4.22, 2.7.4.4), encoded by peg_1650 or peg_3634.
- dCTP + Uridine <-> dCDP + UMP in the cytosol. dCTP:uridine 5'-phosphotransferase (EC 2.7.1.48), encoded by peg_4255.
- dUTP + Uridine <-> dUDP + UMP in the cytosol. dUTP:uridine 5'-phosphotransferase (EC 2.7.1.48), encoded by peg_4255.
- Uridine + TTP <-> dTDP + UMP in the cytosol. dTTP:uridine 5'-phosphotransferase (EC 2.7.1.48), encoded by peg_4255.
- dATP + Uridine <-> dADP + UMP in the cytosol. dATP:uridine 5'-phosphotransferase (EC 2.7.1.48), encoded by peg_4255.
- Uridine + dGTP <-> dGDP + UMP in the cytosol. dGTP:uridine 5'-phosphotransferase (EC 2.7.1.48), encoded by peg_4255.
- Cytidine + dGTP <-> dGDP + CMP in the cytosol. dGTP:cytidine 5'-phosphotransferase (EC 2.7.1.48), encoded by peg_4255.
- dATP + Cytidine <-> dADP + CMP in the cytosol. dATP:cytidine 5'-phosphotransferase (EC 2.7.1.48), encoded by peg_4255.
- dTMP + ATP <-> dTDP + ADP in the cytosol. ATP:dTMP phosphotransferase (EC 2.7.4.12, 2.7.4.13, 2.7.4.9), encoded by peg_25.
- dTDP + ATP <-> TTP + ADP in the cytosol. ATP:nucleoside-diphosphate phosphatransferase (EC 2.7.4.6), encoded by peg_1415.
- Cytidine + TTP <-> dTDP + CMP in the cytosol. dTTP:cytidine 5'-phosphotransferase (EC 2.7.1.48), encoded by peg_4255.
- dUDP + ATP <-> dUTP + ADP in the cytosol. ATP:nucleoside-diphosphate phosphatransferase (EC 2.7.4.6), encoded by peg_1415.
- dUTP + Cytidine <-> dUDP + CMP in the cytosol. dUTP:cytidine 5'-phosphotransferase (EC 2.7.1.48), encoded by peg_4255.
- dUMP + ATP <-> dUDP + ADP in the cytosol. ATP:dTMP phosphotransferase (EC 2.7.4.4, 2.7.4.9), encoded by peg_1650 or peg_3634.
- dUTP + H2O -> dUMP + PPi in the cytosol. dUTP nucleotidohydrolase (EC 3.6.1.19, 3.6.1.23), encoded by peg_3779.
- 5-10-Methylenetetrahydrofolate + dUMP -> dTMP + Dihydrofolate in the cytosol. 5,10-Methylenetetrahydrofolate:dUMP C-methyltransferase (EC 2.1.1.45), encoded by peg_2055.
- Thymidine + ATP <-> dTMP + ADP in the cytosol. ATP:thymidine 5'-phosphotransferase (EC 2.7.1.21), encoded by peg_5158.
- dTMP + H2O -> Thymidine + H+ + Phosphate in the cytosol. Thymidylate 5'-phosphohydrolase (EC 3.1.3.35, 3.1.3.5), encoded by peg_3983 or peg_2905 or peg_5639.
- dUMP + H2O -> H+ + Phosphate + Deoxyuridine in the cytosol. 5'-nucleotidase (dUMP) (EC 3.1.3.5), encoded by peg_3983 or peg_2905 or peg_5234 or peg_3106 or peg_5639.
- Deoxyuridine + ATP <-> dUMP + ADP in the cytosol. ATP:deoxyuridine 5'-phosphotransferase (EC 2.7.1.21), encoded by peg_5158.
- H+ + Phosphate + Deoxyuridine <-> deoxyribose-1-phosphate + Uracil in the cytosol. deoxyuridine:orthophosphate 2-deoxy-D-ribosyltransferase (EC 2.4.2.1, 2.4.2.23, 2.4.2.3), encoded by peg_1364 or peg_3968 or peg_1733 or peg_3969.
- PRPP + Uracil -> UMP + PPi in the cytosol. UMP:pyrophosphate phosphoribosyltransferase (EC 2.4.2.9), encoded by peg_3699.
- ribose-5-phosphate + Uracil <-> Pseudouridine 5'-phosphate + H2O in the cytosol. Uracil hydro-lyase (adding D-ribose 5-phosphate) (EC 3.2.-.-, 4.2.1.70), encoded by peg_5313 or peg_5621 or peg_5601 or peg_5598 or peg_5400 or peg_5341 or peg_5490 or peg_5627.
- H+ + Uridine + Phosphate <-> Ribose 1-phosphate + Uracil in the cytosol. Uridine:orthophosphate ribosyltransferase (EC 2.4.2.2, 2.4.2.3), encoded by peg_3968 or peg_1733.
- H+ + Cytidine + Phosphate <-> Cytosine + Ribose 1-phosphate in the cytosol. Cytidine:orthophosphate alpha-D-ribosyltransferase (EC 2.4.2.2), encoded by peg_3968 or peg_1733.
- dCDP + ATP <-> dCTP + ADP in the cytosol. ATP:nucleoside-diphosphate phosphatransferase (EC 2.7.4.6), encoded by peg_1415.
- dCTP + Cytidine <-> dCDP + CMP in the cytosol. dCTP:cytidine 5'-phosphotransferase (EC 2.7.1.48), encoded by peg_4255.
- dCMP + ATP <-> dCDP + ADP in the cytosol. ATP:CMP phosphotransferase (EC 2.7.4.14, 2.7.4.25), encoded by peg_1397.
- Cytidine + UTP <-> CMP + UDP in the cytosol. UTP:cytidine 5'-phosphotransferase (EC 2.7.1.48), encoded by peg_2828 or peg_4255 or peg_2769.
- trdrd + UTP -> trdox + dUTP + H2O in the cytosol. Ribonucleotide reductase: UTP (EC 1.17.4.2), encoded by peg_3355.
- trdox + H+ + NADPH <-> trdrd + NADP in the cytosol. TRDR (EC 1.6.4.5, 1.8.1.9), encoded by peg_4774 or peg_327 or peg_2545 or peg_4988.
- trdrd + UDP -> dUDP + trdox + H2O in the cytosol. 2'-Deoxyuridine 5'-diphosphate:oxidized-thioredoxin (EC 1.17.4.1), encoded by peg_1256 and peg_1255 and peg_1258 and peg_5395.
- trdrd + CDP -> dCDP + trdox + H2O in the cytosol. 2'-Deoxycytidine diphosphate:oxidized-thioredoxin 2'-oxidoreductase (EC 1.17.4.1), encoded by peg_1256 and peg_1255 and peg_1258 and peg_5395.
- trdrd + CTP -> dCTP + trdox + H2O in the cytosol. Ribonucleotide reductase: CTP (EC 1.17.4.2), encoded by peg_3355.
- NH3 + UTP + ATP <-> CTP + 2 H+ + Phosphate + ADP in the cytosol. UTP:ammonia ligase(ADP-forming) (EC 6.3.4.2), encoded by peg_5167.
- ATP + CDP <-> CTP + ADP in the cytosol. ATP:nucleoside-diphosphate phosphatransferase (EC 2.7.4.6), encoded by peg_1415.
- L-Glutamine + UTP + H2O + ATP -> CTP + 2 H+ + Phosphate + ADP + L-Glutamate in the cytosol. UTP:ammonia ligase(ADP-forming) (EC 6.3.4.2), encoded by peg_5167.
- 2',3'-Cyclic UMP + H2O -> 3'-UMP in the cytosol. 2',3'-Cyclic UMP 3'-nucleotidohydrolase (EC 3.1.4.16), encoded by peg_4006 or peg_5503 or peg_5586.
- H2O + 2',3'-Cyclic CMP -> 3'-CMP in the cytosol. 2',3'-Cyclic CMP 3'-nucleotidohydrolase (EC 3.1.4.16), encoded by peg_4006 or peg_5503 or peg_5586.
- S-Dihydroorotate + H2O <-> H+ + N-Carbamoyl-L-aspartate in the cytosol. (S)-Dihydroorotate amidohydrolase (EC 3.5.2.3), encoded by peg_3696.
- CMP + ATP <-> ADP + CDP in the cytosol. ATP:CMP phosphotransferase (EC 2.7.4.14, 2.7.4.25), encoded by peg_1397.
- CMP + H2O -> H+ + Cytidine + Phosphate in the cytosol. Cytidine-5'-monophosphate phosphohydrolase (EC 3.1.3.5, 3.1.3.91), encoded by peg_3983 or peg_2905 or peg_5639.
- Cytidine + ATP <-> CMP + ADP in the cytosol. ATP:cytidine 5'-phosphotransferase (EC 2.7.1.-, 2.7.1.213, 2.7.1.48), encoded by peg_2828 or peg_4255 or peg_2769.
- Cytidine + GTP <-> CMP + GDP in the cytosol. GTP:cytidine 5'-phosphotransferase (EC 2.7.1.-, 2.7.1.48), encoded by peg_2828 or peg_4255 or peg_2769.
- H+ + Cytidine + H2O -> NH3 + Uridine in the cytosol. Cytidine aminohydrolase (EC 3.5.4.5), encoded by peg_4176 or peg_1734 or peg_2625.
- H+ + H2O + dCMP -> NH3 + dUMP in the cytosol. dCMP aminohydrolase (EC 3.5.4.12), encoded by peg_4202.
- H2O + dCMP -> H+ + Deoxycytidine + Phosphate in the cytosol. 2'-Deoxycytidine 5'-monophosphate phosphohydrolase (EC 3.1.3.-, 3.1.3.5), encoded by peg_3983 or peg_2905 or peg_5639.
- H+ + Deoxycytidine + H2O -> NH3 + Deoxyuridine in the cytosol. Deoxycytidine aminohydrolase (EC 3.5.4.14, 3.5.4.5), encoded by peg_4176 or peg_1734 or peg_2625.
- H2O + UDP-glucose -> UMP + Glucose-1-phosphate in the cytosol. UDPglucose pyrophosphohydrolase (EC 3.6.1.45, 3.6.1.8, 3.6.1.9), encoded by peg_5639.
- L-Glutamine + H2O + 2 ATP + H2CO3 -> H+ + Phosphate + Carbamoylphosphate + 2 ADP + L-Glutamate in the cytosol. Carbon-dioxide:L-glutamine amido-ligase (ADP-forming, (EC 6.3.5.5), encoded by peg_3694 and peg_3695.
- Carbamoylphosphate + L-Aspartate -> 2 H+ + Phosphate + N-Carbamoyl-L-aspartate in the cytosol. Carbamoyl-phosphate:L-aspartate carbamoyltransferase (EC 2.1.3.2), encoded by peg_3697.
- O2 + S-Dihydroorotate -> H2O2 + Orotate in the cytosol. (S)-Dihydroorotate:oxygen oxidoreductase (EC 1.3.3.1, 1.3.98.1), encoded by peg_3692 and peg_3693.
- Orotate + PRPP -> Orotidylic acid + PPi in the cytosol. Orotidine-5'-phosphate:pyrophosphate phosphoribosyltransferase (EC 2.4.2.10), encoded by peg_3690.
- Orotidylic acid + H+ -> CO2 + UMP in the cytosol. Orotidine-5'-phosphate carboxy-lyase (EC 4.1.1.23), encoded by peg_3691.

Genes: peg_4176, peg_1734, peg_2625, peg_3699, peg_3691, peg_2828, peg_4255, peg_2769, peg_3983, peg_2905, peg_5639, peg_1397, peg_3968, peg_1733, peg_1256, peg_1255, peg_1258, peg_5395, peg_5313, peg_5621, peg_5601, peg_5598, peg_5400, peg_5341, peg_5490, peg_5627, peg_3697, peg_1415, peg_1650, peg_3634, peg_4006, peg_5503, peg_5586, peg_3696, peg_4202, peg_4774, peg_327, peg_2545, peg_4988, peg_3355, peg_2055, peg_5234, peg_3106, peg_25, peg_5158, peg_3779, peg_5167, peg_3694, peg_3695, peg_3690, peg_3692, peg_3693, peg_1364, peg_3969